output_pathwaytools_CFT073 (PaulineGHG/aucomana): lipid IVA biosynthesis (P. putida)
Organism: an organism or community that the file does not name
4 reactions and 4 genes.

reaction | equation | compartment | EC | gene rule | PMID
RXN-20787: UDP-3-O-[3-hydroxymyristoyl] glucosamine N-acyltransferase | a (3R)-3-hydroxydodecanoyl-[acp] + UDP-3-O-(3-hydroxydecanoyl)-α-D-glucosamine -> UDP-2-N-[(3R)-3-hydroxydodecanoyl]-3-O-[(3R)-3-hydroxydecanoyl]-α-D-glucosamine + a soluble [acyl-carrier protein] + H+ | cytosol | - | c0216 | -
RXN-20785: Lipid-A-disaccharide synthase | UDP-2-N-[(3R)-3-hydroxydodecanoyl]-3-O-[(3R)-3-hydroxydecanoyl]-α-D-glucosamine + lipid X (P. putida) -> lipid A disaccharide (P. putida) + UDP + H+ | cytosol | - | c0219 | -
RXN-20786: UDP-2,3-diacylglucosamine hydrolase | UDP-2-N-[(3R)-3-hydroxydodecanoyl]-3-O-[(3R)-3-hydroxydecanoyl]-α-D-glucosamine + H2O -> UMP + lipid X (P. putida) + 2 H+ | cytosol | - | c0639 | -
RXN-20789: Acyl-[acyl-carrier-protein]--UDP-N- acetylglucosamine O-acyltransferase | UDP-N-acetyl-α-D-glucosamine + a (3R)-3-hydroxydecanoyl-[acp] -> UDP-3-O-[(3R)-3-hydroxydecanoyl]-N-acetyl-α-D-glucosamine + a soluble [acyl-carrier protein] | cytosol | - | c0218 | -